Path2Models BMID000000142303: Arginine and proline metabolism
Organism: Bifidobacterium animalis subsp. lactis Bi-07
22 reactions and 15 genes.
The model assigns no subsystems; reactions are grouped by the KEGG pathway of their KEGG reaction, so a group may be only a fragment of its pathway. Arrows are two-way because the pipeline did not curate directions.

1. 2-(Nomega-L-arginino)succinate arginine-lyase (fumarate-forming) (MNXR782_i), EC 4.3.2.1
   L-argininium(1+) + fumarate(2-) <=> (N(omega)-L-arginino)succinate(1-)  (intracellular)
   Genes: W91_0751
   KEGG R01086

2. L-Citrulline:L-aspartate ligase (AMP-forming) (MNXR783_i), EC 6.3.4.5
   H(+) + diphosphate(3-) + AMP + (N(omega)-L-arginino)succinate(1-) <=> L-citrulline zwitterion + ATP + L-aspartate(1-)  (intracellular)
   Genes: W91_0750
   KEGG R01954

3. Carbamoyl-phosphate:L-ornithine carbamoyltransferase (MNXR3940_i), EC 2.1.3.3
   H(+) + L-citrulline zwitterion + phosphate <=> L-ornithinium(1+) + carbamoyl phosphate(2-)  (intracellular)
   Genes: W91_0748
   KEGG R01398

4. N2-Acetyl-L-ornithine:L-glutamate N-acetyltransferase (MNXR33559_i), EC 2.3.1.35
   L-ornithinium(1+) + N-acetyl-L-glutamate(2-) <=> N(2)-acetyl-L-ornithine zwitterion + L-glutamate  (intracellular)
   Genes: W91_0745
   KEGG R02282

5. N2-Acetyl-L-ornithine amidohydrolase (MNXR437_i), EC 3.5.1.14, 3.5.1.16
   H2O + N(2)-acetyl-L-ornithine zwitterion <=> L-ornithinium(1+) + acetate  (intracellular)
   Genes: W91_0745
   KEGG R00669

6. L-Glutamate:NADP+ oxidoreductase (deaminating) (MNXR33333_i), EC 1.4.1.13, 1.4.1.2, 1.4.1.3, 1.4.1.4
   H2O + NADP(+) + L-glutamate <=> H(+) + NH4(+) + 2-oxoglutarate + NADPH  (intracellular)
   Genes: W91_0010 or W91_0262 or W91_0914 or W91_0915
   KEGG R00248

7. L-erythro-4-hydroxyglutamate:2-oxoglutarate aminotransferase (MNXR59766_i), EC 2.6.1.1, 2.6.1.23
   2-oxoglutarate + 4-hydroxy-L-glutamate(1-) <=> L-glutamate + D-4-hydroxy-2-oxoglutarate  (intracellular)
   Genes: W91_0262
   KEGG R05052

8. D-Aspartate:2-oxoglutarate aminotransferase (MNXR59767_i), EC 2.6.1.21
   4-hydroxy-L-glutamate(1-) + oxaloacetate <=> D-4-hydroxy-2-oxoglutarate + D-aspartate(1-)  (intracellular)
   Genes: W91_0262
   KEGG R05053

9. L-Glutamate:ammonia ligase (ADP-forming) (MNXR32767_i), EC 6.3.1.2
   H(+) + L-glutamine zwitterion + ADP + phosphate <=> NH4(+) + ATP + L-glutamate  (intracellular)
   Genes: W91_0725 or W91_1249
   KEGG R00253

10. acetyl-CoA:L-glutamate N-acetyltransferase (MNXR30582_i), EC 2.1.4.1, 2.3.1.1
   H(+) + CoA + N-acetyl-L-glutamate(2-) <=> acetyl-CoA(4-) + L-glutamate  (intracellular)
   Genes: W91_0745
   KEGG R00259

11. ATP:L-glutamate 5-phosphotransferase (MNXR32778_i), EC 2.7.2.11
   ATP + L-glutamate <=> L-gamma-glutamyl phosphate(2-) + ADP  (intracellular)
   Genes: W91_0315
   KEGG R00239

12. L-glutamate-5-semialdehyde:NADP+ 5-oxidoreductase (phosphorylating) (MNXR2454_i), EC 1.2.1.41
   H(+) + L-gamma-glutamyl phosphate(2-) + NADPH <=> L-glutamic 5-semialdehyde zwitterion + NADP(+) + phosphate  (intracellular)
   Genes: W91_0764
   KEGG R03313

13. N-acetyl-L-glutamate-5-semialdehyde:NADP+ 5-oxidoreductase (phosphrylating) (MNXR571_i), EC 1.2.1.38
   H(+) + N-acetyl-L-gamma-glutamyl phosphate(3-) + NADPH <=> 2-acetamido-5-oxopentanoate + NADP(+) + phosphate  (intracellular)
   Genes: W91_0744
   KEGG R03443

14. L-Proline:NADP+ 5-oxidoreductase (MNXR55820_i), EC 1.5.1.2
   2 H(+) + (S)-1-pyrroline-5-carboxylate + NADPH <=> L-proline + NADP(+)  (intracellular)
   Genes: W91_1081
   KEGG R01251

15. trans-4-Hydroxy-L-proline:NADP+ 5-oxidoreductase (MNXR3012_i), EC 1.5.1.12, 1.5.1.2
   H(+) + H(+) + NADPH + 1-pyrroline-3-hydroxy-5-carboxylate <=> NADP(+) + trans-4-hydroxy-L-proline zwitterion  (intracellular)
   Genes: W91_1081
   KEGG R03293

16. trans-4-Hydroxy-L-proline:NAD+ 5-oxidoreductase (MNXR3011_i), EC 1.5.1.12, 1.5.1.2
   H(+) + H(+) + NADH(2-) + 1-pyrroline-3-hydroxy-5-carboxylate <=> NAD(+) + trans-4-hydroxy-L-proline zwitterion  (intracellular)
   Genes: W91_1081
   KEGG R03291

17. trans-4-Hydroxy-L-proline:(acceptor) oxidoreductase (MNXR59472_i), EC 1.5.-.-, 1.5.1.12, 1.5.99.8
   H(+) + FADH2 + 1-pyrroline-3-hydroxy-5-carboxylate <=> trans-4-hydroxy-L-proline zwitterion + FAD  (intracellular)
   Genes: W91_1081
   KEGG R03295

18. L-Proline:NAD+ 5-oxidoreductase (MNXR4062_i), EC 1.5.1.2, 1.5.99.8
   H(+) + H(+) + NADH(2-) + (S)-1-pyrroline-5-carboxylate <=> L-proline + NAD(+)  (intracellular)
   Genes: W91_1081
   KEGG R01248

19. L-glutamate:NAD+ oxidoreductase (deaminating) (MNXR32818_i), EC 1.4.1.2, 1.4.1.3, 1.4.1.4
   H2O + NAD(+) + L-glutamate <=> H(+) + NADH(2-) + NH4(+) + 2-oxoglutarate  (intracellular)
   Genes: W91_0010 or W91_0262 or W91_0914 or W91_0915
   KEGG R00243

20. L-Glutamine amidohydrolase (MNXR32746_i), EC 1.4.1.13, 1.4.7.1, 3.5.1.2, 3.5.1.38, 4.3.3.6, 6.3.5.4, 6.3.5.5
   H2O + L-glutamine zwitterion <=> NH4(+) + L-glutamate  (intracellular)
   Genes: W91_0725 or W91_1249
   KEGG R00256

21. L-proline:(acceptor) oxidoreductase (MNXR56693_i), EC 1.5.99.8
   H(+) + AH2 + (S)-1-pyrroline-5-carboxylate <=> L-proline + an oxidized electron acceptor  (intracellular)
   Genes: W91_1081
   KEGG R01253

22. ATP:N-acetyl-L-glutamate 5-phosphotransferase (MNXR382_i), EC 2.7.2.8
   ATP + N-acetyl-L-glutamate(2-) <=> N-acetyl-L-gamma-glutamyl phosphate(3-) + ADP  (intracellular)
   Genes: W91_0746
   KEGG R02649